Pathway: Galactose metabolism - Haloarcula sp. CBA1115
KEGG pathway hab00052
Organism: Haloarcula sp. CBA1115 (Prokaryotes > Archaea > Methanobacteriota > Haloarcula)
Genes are placed on KEGG's reference pathway by orthology. The organism may not use every step.
Class: Metabolism > Carbohydrate metabolism

Reactions:
  UDP-alpha-D-galactose <=> UDP-glucose. UDP-glucose <=> UDP-alpha-D-galactose (R00291, EC 5.1.3.2). Catalysed by UDP-glucose 4-epimerase: SG26_13710, SG26_15460, SG26_08755, SG26_10350, SG26_10400.
  D-Galactonate => 2-Dehydro-3-deoxy-D-galactonate. D-Galactonate <=> 2-Dehydro-3-deoxy-D-galactonate + H2O (R03033, EC 4.2.1.140, 4.2.1.6). Catalysed by galactonate dehydratase: SG26_00685, SG26_17385, SG26_09520; gluconate/galactonate dehydratase: SG26_14175.
  alpha-D-Glucose <=> alpha-D-Glucose 6-phosphate. ATP + alpha-D-Glucose <=> ADP + alpha-D-Glucose 6-phosphate (R01786, EC 2.7.1.2). Catalysed by glucokinase: SG26_14075.
  Sucrose => D-Glucose + D-Fructose. Sucrose + H2O <=> D-Fructose + D-Glucose (R00801, EC 3.2.1.10, 3.2.1.26). Catalysed by oligo-1,6-glucosidase: SG26_12670; beta-fructofuranosidase: SG26_02765.
  Raffinose => Melibiose. Raffinose + H2O <=> Melibiose + D-Fructose (R02410, EC 3.2.1.26). Catalysed by beta-fructofuranosidase: SG26_02765.
  Stachyose => D-Gal alpha 1->6D-Gal alpha 1->6D-Glucose. Stachyose + H2O <=> D-Gal alpha 1->6D-Gal alpha 1->6D-Glucose + D-Fructose (R03635, EC 3.2.1.26). Catalysed by beta-fructofuranosidase: SG26_02765.
  D-Glucose 1-phosphate <=> alpha-D-Glucose 6-phosphate (R00959, EC 5.4.2.2). Catalysed by phosphomannomutase / phosphoglucomutase: SG26_07125.
